One subsystem of The Consensus Genome-Scale Metabolic Model of Yeast (SystemsBioinformatics/pub-data), a genome-scale metabolic model of Saccharomyces cerevisiae S288C: 281 reactions and 220 genes (part 2 of 2).

140. cis-aconitate(3-) to isocitrate, EC 4.2.1.3
   cis-aconitate + H2O ⇌ isocitrate  (mitochondrion)
   Genes: ACO1

141. isocitrate dehydrogenase (NAD+), EC 1.1.1.41
   isocitrate + NAD → 2-oxoglutarate + carbon dioxide + NADH  (mitochondrion)
   Genes: IDH1 and IDH2

142. isoleucine transaminase, EC 2.6.1.42
   2-oxoglutarate + L-isoleucine ⇌ (S)-3-methyl-2-oxopentanoate + L-glutamate  (mitochondrion)
   Genes: BAT1

143. aspartate transaminase, EC 2.6.1.1
   L-glutamate + oxaloacetate → 2-oxoglutarate + L-aspartate  (mitochondrion)
   Genes: AAT1

144. L-erythro-4-hydroxyglutamate:2-oxoglutarate aminotransferase, EC 2.6.1.1
   2-oxoglutarate + erythro-4-hydroxy-L-glutamic acid → 4-hydroxy-2-oxoglutarate + L-glutamate  (mitochondrion)
   Genes: AAT1

145. N-acteylglutamate synthase, EC 2.3.1.1, 2.3.1.35
   acetyl-CoA + L-glutamate ⇌ coenzyme A + H+ + N-acetyl-L-glutamate  (mitochondrion)
   Genes: ARG2 or ARG7

146. valine transaminase, mitochondiral, EC 2.6.1.42
   2-oxoglutarate + L-valine ⇌ 3-methyl-2-oxobutanoate + L-glutamate  (mitochondrion)
   Genes: BAT1

147. oxoglutarate dehydrogenase (lipoamide), EC 1.2.4.2, 1.8.1.4, 2.3.1.61
   2-oxoglutarate + H+ + lipoamide → carbon dioxide + S(8)-succinyldihydrolipoamide  (mitochondrion)
   Genes: KGD2 and LPD1 and KGD1

148. oxoglutarate dehydrogenase (dihydrolipoamide S-succinyltransferase), EC 1.2.4.2, 1.8.1.4, 2.3.1.61
   coenzyme A + S(8)-succinyldihydrolipoamide → dihydrolipoamide + succinyl-CoA  (mitochondrion)
   Genes: KGD2 and LPD1 and KGD1

149. glycine-cleavage complex (lipoamide), EC 1.2.4.2, 1.4.4.2, 1.8.1.4, 2.1.2.10, 2.3.1.61
   dihydrolipoamide + NAD → H+ + lipoamide + NADH  (mitochondrion)
   Genes: (GCV3 and GCV1 and LPD1 and GCV2) or (KGD2 and LPD1 and KGD1)

150. glycine-cleavage complex (lipoamide), EC 1.4.4.2, 1.8.1.4, 2.1.2.10
   H+ + L-glycine + lipoamide → carbon dioxide + S(8)-aminomethyldihydrolipoamide  (mitochondrion)
   Genes: GCV3 and GCV1 and LPD1 and GCV2

151. glycine-cleavage system (lipoamide), EC 1.4.4.2, 1.8.1.4, 2.1.2.10
   S(8)-aminomethyldihydrolipoamide + THF → 5,10-methylenetetrahydrofolate + ammonium + dihydrolipoamide  (mitochondrion)
   Genes: GCV3 and GCV1 and LPD1 and GCV2

152. glycine hydroxymethyltransferase, EC 2.1.2.1
   L-serine + THF ⇌ 5,10-methylenetetrahydrofolate + H2O + L-glycine  (mitochondrion)
   Genes: SHM1
   Note: NOTES: alternative MetaNetX ID MNXR124474 (PR #220)

153. glycine cleavage system, EC 1.4.4.2, 1.8.1.4, 2.1.2.10
   L-glycine + NAD + THF → 5,10-methylenetetrahydrofolate + ammonium + carbon dioxide + NADH  (mitochondrion)
   Genes: GCV3 and GCV1 and LPD1 and GCV2

154. glycine-cleavage complex (lipoylprotein), EC 1.4.4.2, 1.8.1.4, 2.1.2.10
   L-glycine + lipoylprotein → carbon dioxide + S(8)-aminomethyldihydrolipoylprotein  (mitochondrion)
   Genes: GCV3 and GCV1 and LPD1 and GCV2
   Note: NOTES: model.S(606,395) curated (PR #222)

155. glycine-cleavage complex (lipoylprotein), EC 1.4.4.2, 1.8.1.4, 2.1.2.10
   H+ + S(8)-aminomethyldihydrolipoylprotein + THF → 5,10-methylenetetrahydrofolate + ammonium + dihydrolipoylprotein  (mitochondrion)
   Genes: GCV3 and GCV1 and LPD1 and GCV2
   Note: NOTES: MetaNetX ID curated (PR #220) | KEGG ID curated (PR #220) | model.S(606,396) curated (PR #222)

156. glycine-cleavage complex (lipoylprotein), EC 1.4.4.2, 1.8.1.4, 2.1.2.10
   dihydrolipoylprotein + NAD → H+ + lipoylprotein + NADH  (mitochondrion)
   Genes: GCV3 and GCV1 and LPD1 and GCV2

157. succinate-CoA ligase (ADP-forming), EC 6.2.1.5
   ADP + phosphate + succinyl-CoA → ATP + coenzyme A + succinate  (mitochondrion)
   Genes: LSC2 and LSC1

158. succinate dehydrogenase (ubiquinone-6), EC 1.3.5.1
   succinate + ubiquinone-6 ⇌ fumarate + ubiquinol-6  (mitochondrion)
   Genes: (SDH4 and SDH9 and SDH3 and SDH2) or (SDH4 and SDH3 and SDH1 and SDH2) or (SHH4 and SDH9 and SDH3 and SDH2)

159. fumarase, EC 4.2.1.2
   fumarate + H2O ⇌ (S)-malate  (mitochondrion)
   Genes: FUM1

160. malate dehydrogenase, EC 1.1.1.37
   (S)-malate + NAD → H+ + NADH + oxaloacetate  (mitochondrion)
   Genes: MDH1

161. 2-methylcitrate synthase, EC 2.3.3.1
   H2O + oxaloacetate + propionyl-CoA → 2-methylcitrate + coenzyme A + H+  (mitochondrion)
   Genes: CIT3

162. homocitrate synthase, EC 2.3.3.14
   2-oxoglutarate + acetyl-CoA + H2O → coenzyme A + H+ + homocitrate  (mitochondrion)
   Genes: LYS21 or LYS20
   Note: NOTES: MetaNetX ID curated (PR #220)

163. 2-methylcitrate dehydratase, EC 4.2.1.36
   homocitrate ⇌ but-1-ene-1,2,4-tricarboxylic acid + H2O  (mitochondrion)
   Genes: LYS4
   Note: NOTES: MetaNetX ID curated (PR #220)

164. homoacontinate hydratase, EC 4.2.1.36
   but-1-ene-1,2,4-tricarboxylic acid + H2O ⇌ homoisocitrate  (mitochondrion)
   Genes: ACO2 or LYS4

165. homoisocitrate dehydrogenase, EC 1.1.1.87
   homoisocitrate + NAD → 2-oxoadipic acid + carbon dioxide + NADH  (mitochondrion)
   Genes: LYS12
   Note: NOTES: model.S(606,430) curated (PR #222)

166. isocitrate dehydrogenase, EC 1.1.1.42
   isocitrate + NADP(+) → 2-oxoglutarate + carbon dioxide + NADPH  (mitochondrion)
   Genes: IDP1

167. aldehyde dehydrogenase (indole-3-acetaldehyde, NADP), EC 1.2.1.5
   H2O + indol-3-ylacetaldehyde + NADP(+) → 2 H+ + indole-3-acetate + NADPH  (mitochondrion)
   Genes: ALD5 or ALD4

168. 3',5'-bisphosphate nucleotidase, EC 3.1.3.7
   adenosine 3',5'-bismonophosphate + H2O → AMP + phosphate  (cytoplasm)
   Genes: MET22

169. acetolactate synthase, EC 2.2.1.6
   H+ + 2 pyruvate → 2-acetyllactic acid + carbon dioxide  (mitochondrion)
   Genes: (ILV6 and ILV2) or ILV2

170. acetohydroxy acid isomeroreductase, EC 1.1.1.86
   2-acetyllactic acid + H+ + NADPH → (R)-2,3-dihydroxy-3-methylbutanoate + NADP(+)  (mitochondrion)
   Genes: ILV5

171. dihydroxy-acid dehydratase (2,3-dihydroxy-3-methylbutanoate), EC 4.2.1.9
   (R)-2,3-dihydroxy-3-methylbutanoate → 3-methyl-2-oxobutanoate + H2O  (mitochondrion)
   Genes: ILV3

172. acetyl-CoA C-acyltransferase (palmitoyl-CoA), EC 2.3.1.16
   3-oxooctadecanoyl-CoA + coenzyme A → acetyl-CoA + palmitoyl-CoA  (peroxisome)
   Genes: POT1

173. citrate synthase, peroxisomal, EC 2.3.3.16
   acetyl-CoA + H2O + oxaloacetate → citrate + coenzyme A + H+  (peroxisome)
   Genes: CIT2

174. acetyl-CoA C-acyltransferase (tetracosanoyl-CoA), EC 2.3.1.16
   3-oxohexacosanoyl-CoA + coenzyme A → acetyl-CoA + tetracosanoyl-CoA  (peroxisome)
   Genes: POT1

175. acetyl-CoA C-acyltransferase (myristoyl-CoA), EC 2.3.1.16
   3-oxopalmitoyl-CoA + coenzyme A → acetyl-CoA + myristoyl-CoA  (peroxisome)
   Genes: POT1

176. acetyl-CoA C-acyltransferase (lauroyl-CoA), EC 2.3.1.16
   3-oxotetradecanoyl-CoA + coenzyme A → acetyl-CoA + lauroyl-CoA  (peroxisome)
   Genes: POT1

177. acetyl-CoA C-acyltransferase (octanoyl-CoA), EC 2.3.1.16
   3-oxodecanoyl-CoA + coenzyme A → acetyl-CoA + octanoyl-CoA  (peroxisome)
   Genes: POT1

178. acetyl-CoA C-acyltransferase (decanoyl-CoA), EC 2.3.1.16
   3-oxolauroyl-CoA + coenzyme A → acetyl-CoA + decanoyl-CoA  (peroxisome)
   Genes: POT1

179. acetyl-CoA synthetase nuclear, EC 6.2.1.1
   acetate + ATP + coenzyme A → acetyl-CoA + AMP + diphosphate  (nucleus)
   Genes: ACS2

180. homocitrate synthase, EC 2.3.3.14
   2-oxoglutarate + acetyl-CoA + H2O → coenzyme A + H+ + homocitrate  (nucleus)
   Genes: LYS21 or LYS20
   Note: NOTES: MetaNetX ID curated (PR #220)

181. adenosine monophosphate deaminase, EC 3.5.4.6
   AMP + H+ + H2O → ammonium + IMP  (cytoplasm)
   Genes: AMD1

182. adenylate kinase, EC 2.7.4.3
   AMP + ATP → 2 ADP  (cytoplasm)
   Genes: FAP7 or ADK1

183. adenylate kinase, EC 2.7.4.10
   AMP + ATP → 2 ADP  (mitochondrion)
   Genes: ADK2

184. adenylate kinase (GTP), EC 2.7.4.10
   AMP + GTP ⇌ ADP + GDP  (mitochondrion)
   Genes: ADK2

185. adenylosuccinate lyase, EC 4.3.2.2
   adenylo-succinate ⇌ AMP + fumarate  (cytoplasm)
   Genes: ADE13

186. argininosuccinate lyase, EC 4.3.2.1
   (N(omega)-L-arginino)succinic acid ⇌ fumarate + L-arginine  (cytoplasm)
   Genes: ARG4
   Note: NOTES: MetaNetX ID curated (PR #220)

187. arginase, EC 3.5.3.1
   H2O + L-arginine → ornithine + urea  (cytoplasm)
   Genes: CAR1

188. ornithine carbamoyltransferase, EC 2.1.3.3
   carbamoyl phosphate + ornithine → H+ + L-citrulline + phosphate  (cytoplasm)
   Genes: ARG3

189. argininosuccinate synthase, EC 6.3.4.5
   ATP + L-aspartate + L-citrulline ⇌ (N(omega)-L-arginino)succinic acid + AMP + diphosphate + H+  (cytoplasm)
   Genes: ARG1
   Note: NOTES: MetaNetX ID curated (PR #220)

190. ornithine decarboxylase, EC 4.1.1.17
   H+ + ornithine → carbon dioxide + putrescine  (cytoplasm)
   Genes: SPE1

191. fumarase, cytoplasmic, EC 4.2.1.2
   fumarate + H2O ⇌ (S)-malate  (cytoplasm)
   Genes: FUM1

192. malate dehydrogenase, cytoplasmic, EC 1.1.1.37
   (S)-malate + NAD → H+ + NADH + oxaloacetate  (cytoplasm)
   Genes: MDH2

193. mitochondrial alcohol dehydrogenase, EC 1.1.1.1
   acetaldehyde + H+ + NADH → ethanol + NAD  (mitochondrion)
   Genes: ADH4 or ADH3

194. aldehyde dehydrogenase (2-methylbutanol, NAD), EC 1.1.1.1
   2-methylbutanal + H+ + NADH → 2-methylbutanol + NAD  (mitochondrion)
   Genes: ADH4 or ADH3

195. aldehyde dehydrogenase (2-phenylethanol, NAD), EC 1.1.1.-, 1.1.1.1, 1.1.1.284
   H+ + NADH + phenylacetaldehyde → 2-phenylethanol + NAD  (cytoplasm)
   Genes: ADH5 or SFA1 or ADH1

196. aldehyde dehydrogenase (2-phenylethanol, NAD), EC 1.1.1.1
   H+ + NADH + phenylacetaldehyde → 2-phenylethanol + NAD  (mitochondrion)
   Genes: ADH4 or ADH3

197. aldehyde dehydrogenase (2-phenylethanol, NADP), EC 1.1.1.2
   H+ + NADPH + phenylacetaldehyde → 2-phenylethanol + NADP(+)  (cytoplasm)
   Genes: ADH7 or ADH6

198. aldehyde dehydrogenase (acetylaldehyde, NAD), EC 1.2.1.5
   acetaldehyde + H2O + NAD → acetate + 2 H+ + NADH  (mitochondrion)
   Genes: ALD4

199. aldehyde dehydrogenase (indole-3-acetaldehyde, NAD), EC 1.2.1.5
   H2O + indol-3-ylacetaldehyde + NAD → 2 H+ + indole-3-acetate + NADH  (mitochondrion)
   Genes: ALD4

200. aldehyde dehydrogenase (isoamyl alcohol, NAD), EC 1.1.1.1
   3-methylbutanal + H+ + NADH → isoamylol + NAD  (mitochondrion)
   Genes: ADH4 or ADH3
   Note: NOTES: MetaNetX ID curated (PR #220)

201. aldehyde dehydrogenase (isobutyl alcohol, NAD), EC 1.1.1.1
   H+ + isobutyraldehyde + NADH → isobutanol + NAD  (mitochondrion)
   Genes: ADH4 or ADH3

202. aldehyde dehydrogenase (tryptophol, NAD), EC 1.1.1.1
   H+ + indol-3-ylacetaldehyde + NADH → NAD + tryptophol  (mitochondrion)
   Genes: ADH4 or ADH3

203. Aminobutyraldehyde dehydrogenase, EC 1.2.1.5
   4-aminobutanal + H2O + NAD → gamma-aminobutyrate + 2 H+ + NADH  (mitochondrion)
   Genes: ALD4

204. aspartate kinase, EC 2.7.2.4
   ATP + L-aspartate → 4-phospho-L-aspartate + ADP  (cytoplasm)
   Genes: HOM3

205. aspartate-semialdehyde dehydrogenase, EC 1.2.1.11
   4-phospho-L-aspartate + H+ + NADPH → L-aspartate 4-semialdehyde + NADP(+) + phosphate  (cytoplasm)
   Genes: HOM2

206. homoserine dehydrogenase (NADH), EC 1.1.1.3
   H+ + L-aspartate 4-semialdehyde + NADH → L-homoserine + NAD  (cytoplasm)
   Genes: HOM6

207. homoserine dehydrogenase (NADP), EC 1.1.1.3
   H+ + L-aspartate 4-semialdehyde + NADPH → L-homoserine + NADP(+)  (cytoplasm)
   Genes: HOM6

208. C-s24 sterol reductase, EC 1.3.1.71
   ergosta-5,7,22,24(28)-tetraen-3beta-ol + H+ + NADPH → ergosterol + NADP(+)  (endoplasmic reticulum)
   Genes: ERG4

209. CAAX farnesyltransferase, EC 2.5.1.58
   4-hydroxybenzoate + nonaprenyl diphosphate ⇌ diphosphate + nonaprenyl 4-hydroxybenzoate  (cytoplasm)
   Genes: RAM1 and RAM2
   Note: NOTES: model.S(601,221) curated (PR #222)

210. catalase, EC 1.11.1.6
   2 hydrogen peroxide → 2 H2O + oxygen  (cytoplasm)
   Genes: CTT1
   Note: NOTES: KEGG ID curated (PR #220)

211. catalase, EC 1.11.1.6
   2 hydrogen peroxide → 2 H2O + oxygen  (peroxisome)
   Genes: CTA1

212. citrate to cis-aconitate(3-), cytoplasmic, EC 4.2.1.3
   citrate ⇌ cis-aconitate + H2O  (cytoplasm)
   Genes: ACO1

213. cis-aconitate(3-) to isocitrate, EC 4.2.1.3
   cis-aconitate + H2O ⇌ isocitrate  (cytoplasm)
   Genes: ACO1

214. cysteine synthase, EC 2.5.1.47, 2.5.1.49
   hydrogen sulfide + O-acetyl-L-serine → acetate + L-cysteine  (cytoplasm)
   Genes: MET17
   Note: NOTES: model.S(601,277) curated (PR #222)

215. formaldehyde dehydrogenase, EC 1.1.1.-, 1.1.1.1, 1.1.1.284
   formaldehyde + glutathione + NAD → H+ + NADH + S-formylglutathione  (cytoplasm)
   Genes: SFA1

216. hexokinase (D-fructose:ATP), EC 2.7.1.1
   ATP + D-fructose → ADP + D-fructose 6-phosphate + H+  (cytoplasm)
   Genes: NGK1 or HXK1 or HXK2

217. hexokinase (D-glucose:ATP), EC 2.7.1.1, 2.7.1.2
   ATP + D-glucose → ADP + D-glucose 6-phosphate + H+  (cytoplasm)
   Genes: NGK1 or GLK1 or HXK1 or HXK2 or EMI2
   Note: Alternative Name: ATP D-glucose 6-phosphotransferase

218. myo-inositol-1-phosphate synthase, EC 5.5.1.4
   D-glucose 6-phosphate → 1D-myo-inositol 1-phosphate  (cytoplasm)
   Genes: INO1

219. phosphoglucomutase, EC 5.4.2.2
   D-glucose 6-phosphate ⇌ D-glucose 1-phosphate  (cytoplasm)
   Genes: PGM2 or PGM1

220. UTP-glucose-1-phosphate uridylyltransferase, EC 2.7.7.9
   D-glucose 1-phosphate + H+ + UTP ⇌ diphosphate + UDP-D-glucose  (cytoplasm)
   Genes: YHL012W or UGP1
   Note: NOTES: MetaNetX ID curated (PR #220)

221. UDPglucose 4-epimerase, EC 5.1.3.2, 5.1.3.3
   UDP-D-glucose ⇌ UDP-D-galactose  (cytoplasm)
   Genes: GAL10
   Note: NOTES: MetaNetX ID curated (PR #220) | KEGG ID curated (PR #220)

222. hexokinase (D-mannose:ATP), EC 2.7.1.1
   ATP + D-mannose → ADP + D-mannose 6-phosphate + H+  (cytoplasm)
   Genes: NGK1 or HXK1 or HXK2

223. phosphomannomutase, EC 5.4.2.8
   D-mannose 1-phosphate ⇌ D-mannose 6-phosphate  (cytoplasm)
   Genes: SEC53

224. isocitrate dehydrogenase (NADP+), peroxisomal, EC 1.1.1.42
   isocitrate + NADP(+) → 2-oxoglutarate + carbon dioxide + NADPH  (peroxisome)
   Genes: IDP3

225. aspartate transaminase, EC 2.6.1.1
   2-oxoglutarate + L-aspartate ⇌ L-glutamate + oxaloacetate  (peroxisome)
   Genes: AAT2

226. tyrosine transaminase, EC 2.6.1.1
   3-(4-hydroxyphenyl)pyruvate + L-glutamate → 2-oxoglutarate + L-tyrosine  (peroxisome)
   Genes: AAT2

227. L-erythro-4-hydroxyglutamate:2-oxoglutarate aminotransferase, EC 2.6.1.1
   2-oxoglutarate + erythro-4-hydroxy-L-glutamic acid → 4-hydroxy-2-oxoglutarate + L-glutamate  (peroxisome)
   Genes: AAT2

228. malate dehydrogenase, peroxisomal, EC 1.1.1.37
   (S)-malate + NAD ⇌ H+ + NADH + oxaloacetate  (peroxisome)
   Genes: MDH3

229. itaconate-CoA ligase (ADP-forming), EC 6.2.1.5
   ATP + coenzyme A + itaconate ⇌ ADP + itaconyl-CoA + phosphate  (mitochondrion)
   Genes: LSC2 and LSC1

230. L-allo-threonine aldolase, EC 4.1.2.48
   L-allothreonine → acetaldehyde + L-glycine  (cytoplasm)
   Genes: GLY1

231. L-threonine deaminase, EC 4.3.1.17, 4.3.1.19
   L-threonine → 2-oxobutanoate + ammonium  (cytoplasm)
   Genes: CHA1

232. L-threonine deaminase, EC 4.3.1.19
   L-threonine → 2-oxobutanoate + ammonium  (mitochondrion)
   Genes: ILV1

233. 2-aceto-2-hydroxybutanoate synthase, EC 2.2.1.6
   2-oxobutanoate + H+ + pyruvate → (S)-2-acetyl-2-hydroxybutanoate + carbon dioxide  (mitochondrion)
   Genes: (ILV6 and ILV2) or ILV2

234. ketol-acid reductoisomerase (2-aceto-2-hydroxybutanoate), EC 1.1.1.86
   (S)-2-acetyl-2-hydroxybutanoate + H+ + NADPH → (2R,3R)-2,3-dihydroxy-3-methylpentanoate + NADP(+)  (mitochondrion)
   Genes: ILV5

235. dihydroxy-acid dehydratase (2,3-dihydroxy-3-methylpentanoate), EC 4.2.1.9
   (2R,3R)-2,3-dihydroxy-3-methylpentanoate → (S)-3-methyl-2-oxopentanoate + H2O  (mitochondrion)
   Genes: ILV3

236. lanosterol synthase, EC 5.4.99.7
   (S)-2,3-epoxysqualene → lanosterol  (cytoplasm)
   Genes: ERG7

237. cytochrome P450 lanosterol 14-alpha-demethylase (NADP), EC 1.14.13.70, 1.6.2.4
   2 H+ + lanosterol + 3 NADPH + 3 oxygen → 4,4-dimethyl-5alpha-cholesta-8,14,24-trien-3beta-ol + formate + 4 H2O + 3 NADP(+)  (cytoplasm)
   Genes: ERG11 and NCP1

238. C-14 sterol reductase, EC 1.3.1.70
   4,4-dimethyl-5alpha-cholesta-8,14,24-trien-3beta-ol + H+ + NADPH → 14-demethyllanosterol + NADP(+)  (cytoplasm)
   Genes: ERG24

239. C-4 sterol methyl oxidase (4,4-dimethylzymosterol), EC 1.14.13.72
   14-demethyllanosterol [cytoplasm] + 5 H+ [cytoplasm] + 3 oxygen [cytoplasm] + 6 Ferrocytochrome b5 [endoplasmic reticulum membrane] → 4beta-methylzymosterol-4alpha-carboxylic acid [cytoplasm] + 4 H2O [cytoplasm] + 6 Ferricytochrome b5 [endoplasmic reticulum membrane]
   Genes: ERG25
   Note: NOTES: model.S(601,217) curated (PR #222)

240. C-3 sterol dehydrogenase (4-methylzymosterol), EC 1.1.1.170
   4beta-methylzymosterol-4alpha-carboxylic acid + NAD → 3-dehydro-4-methylzymosterol + carbon dioxide + NADH  (cytoplasm)
   Genes: ERG26
   Note: NOTES: model.S(601,211) curated (PR #222)

241. C-3 sterol keto reductase (4-methylzymosterol), EC 1.1.1.270
   3-dehydro-4-methylzymosterol + H+ + NADPH → 4alpha-methylzymosterol + NADP(+)  (cytoplasm)
   Genes: ERG27

242. C-4 methyl sterol oxidase, EC 1.14.13.72
   4alpha-methylzymosterol + H+ + NADPH + oxygen → H2O + NADP(+) + zymosterol intermediate 1a  (cytoplasm)
   Genes: ERG25

243. C-4 methyl sterol oxidase, EC 1.14.13.72
   H+ + NADPH + oxygen + zymosterol intermediate 1a → 2 H2O + NADP(+) + zymosterol intermediate 1b  (cytoplasm)
   Genes: ERG25

244. C-4 methyl sterol oxidase, EC 1.14.13.72
   NADPH + oxygen + zymosterol intermediate 1b → H2O + NADP(+) + zymosterol intermediate 1c  (cytoplasm)
   Genes: ERG25
   Note: NOTES: model.S(601,216) curated (PR #222)

245. malonyl-CoA-ACP transacylase, EC 2.3.1.39
   malonyl-CoA + ACP1 ⇌ carboxyacetyl-ACP + coenzyme A  (mitochondrion)
   Genes: ACP1 and MCT1

246. nucleoside diphosphate kinase, EC 2.7.4.6
   ATP + dADP → ADP + dATP  (cytoplasm)
   Genes: YNK1

247. nucleoside diphosphate kinase, EC 2.7.4.6
   ATP + dCDP → ADP + dCTP  (cytoplasm)
   Genes: YNK1

248. nucleoside diphosphate kinase, EC 2.7.4.6
   ATP + dGDP → ADP + dGTP  (cytoplasm)
   Genes: YNK1

249. nucleoside diphosphate kinase, EC 2.7.4.6
   ATP + dTDP → ADP + dTTP  (cytoplasm)
   Genes: YNK1

250. nucleoside diphosphate kinase, EC 2.7.4.6
   ATP + GDP → ADP + GTP  (cytoplasm)
   Genes: YNK1

251. nucleoside diphosphate kinase, EC 2.7.4.6
   ATP + IDP → ADP + ITP  (cytoplasm)
   Genes: YNK1

252. nucleoside diphosphate kinase, EC 2.7.4.6
   ATP + dIDP ⇌ ADP + dITP  (cytoplasm)
   Genes: YNK1

253. nucleoside diphosphate kinase, EC 2.7.4.6
   ATP + dUDP ⇌ ADP + dUTP  (cytoplasm)
   Genes: YNK1

254. nucleoside-diphosphate kinase (ATP:UDP), EC 2.7.4.6
   ATP + UDP → ADP + UTP  (cytoplasm)
   Genes: YNK1

255. UDP-N-acetylglucosamine diphosphorylase, EC 2.7.7.23
   H+ + N-acetyl-alpha-D-glucosamine 1-phosphate + UTP ⇌ diphosphate + UDP-N-acetyl-alpha-D-glucosamine  (cytoplasm)
   Genes: QRI1

256. phosphoacetylglucosamine mutase, EC 5.4.2.3
   N-acetyl-D-glucosamine 6-phosphate ⇌ N-acetyl-alpha-D-glucosamine 1-phosphate  (cytoplasm)
   Genes: PCM1

257. phosphoribosyl amino imidazolesuccinocarbozamide synthetase, EC 6.3.2.6
   ATP + L-aspartate + phosphoribosyl-carboxy-aminoimidazole → 5'-phosphoribosyl-4-(N-succinocarboxamide)-5-aminoimidazole + ADP + 2 H+ + phosphate  (cytoplasm)
   Genes: ADE1
   Note: NOTES: model.S(601,697) curated (PR #222)

258. adenylosuccinate lyase (AICAR), EC 4.3.2.2
   5'-phosphoribosyl-4-(N-succinocarboxamide)-5-aminoimidazole → AICAR + fumarate  (cytoplasm)
   Genes: ADE13

259. proline oxidase (NAD), EC 1.5.5.2
   FAD + L-proline → 1-pyrroline-5-carboxylate + FADH2  (mitochondrion)
   Genes: PUT1

260. pyrroline-5-carboxylate reductase, EC 1.5.1.2
   1-pyrroline-5-carboxylate + 2 H+ + NADPH → L-proline + NADP(+)  (cytoplasm)
   Genes: PRO3

261. pyruvate dehydrogenase, EC 1.2.4.1, 1.8.1.4, 2.3.1.12
   coenzyme A + NAD + pyruvate → acetyl-CoA + carbon dioxide + NADH  (mitochondrion)
   Genes: PDB1 and PDA1 and LPD1 and PDX1 and LAT1

262. squalene epoxidase (NAD), EC 1.14.14.17
   H+ + NADH + oxygen + squalene → (S)-2,3-epoxysqualene + H2O + NAD  (endoplasmic reticulum)
   Genes: ERG1

263. squalene epoxidase (NADP), EC 1.14.14.17
   H+ + NADPH + oxygen + squalene → (S)-2,3-epoxysqualene + H2O + NADP(+)  (endoplasmic reticulum)
   Genes: ERG1

264. sulfate adenylyltransferase, EC 2.7.7.4
   ATP + H+ + sulphate → 5'-adenylyl sulfate + diphosphate  (cytoplasm)
   Genes: MET3

265. tetrahydrofolate aminomethyltransferase, EC 1.4.4.2, 1.8.1.4, 2.1.2.10
   5,10-methenyl-THF + H2O → 5-formyltetrahydrofolic acid + H+  (mitochondrion)
   Genes: GCV3 and GCV1 and LPD1 and GCV2

266. threonine aldolase, EC 4.1.2.48
   L-threonine → acetaldehyde + L-glycine  (cytoplasm)
   Genes: GLY1

267. 3-oxoacyl-ACP reductase (3-hydroxybutanoyl-ACP), EC 1.1.1.100
   H+ + NADPH + acetoacetyl-ACP → NADP(+) + 3-hydroxybutanoyl-ACP  (mitochondrion)
   Genes: OAR1

268. 3-oxoacyl-ACP reductase (3-hydroxyhexanoyl-ACP), EC 1.1.1.100
   H+ + NADPH + 3-oxo-hexanoyl-ACP → NADP(+) + 3-hydroxyhexanoyl-ACP  (mitochondrion)
   Genes: OAR1

269. 3-oxoacyl-ACP reductase (3-hydroxyoctanoyl-ACP), EC 1.1.1.100
   H+ + NADPH + 3-oxo-octanoyl-ACP → NADP(+) + 3-hydroxyoctanoyl-ACP  (mitochondrion)
   Genes: OAR1
   Note: NOTES: MetaNetX ID curated (PR #220)

270. acetyl-CoA C-acyltransferase (acetyl-CoA), EC 2.3.1.16
   coenzyme A + acetoacetyl-CoA → 2 acetyl-CoA  (peroxisome)
   Genes: POT1

271. acetyl-CoA C-acyltransferase (butanoyl-CoA), EC 2.3.1.16
   coenzyme A + 3-oxohexanoyl-CoA → acetyl-CoA + butanoyl-CoA  (peroxisome)
   Genes: POT1

272. acetyl-CoA C-acyltransferase (hexanoyl-CoA), EC 2.3.1.16
   coenzyme A + 3-oxooctanoyl-CoA → acetyl-CoA + hexanoyl-CoA  (peroxisome)
   Genes: POT1

273. acetyl-CoA C-acyltransferase (stearoyl-CoA), EC 2.3.1.16
   coenzyme A + 3-oxoicosanoyl-CoA → acetyl-CoA + stearoyl-CoA  (peroxisome)
   Genes: POT1

274. acetyl-CoA C-acyltransferase (icosanoyl-CoA), EC 2.3.1.16
   coenzyme A + 3-oxodocosanoyl-CoA → acetyl-CoA + icosanoyl-CoA  (peroxisome)
   Genes: POT1

275. acetyl-CoA C-acyltransferase (docosanoyl-CoA), EC 2.3.1.16
   coenzyme A + 3-oxotetracosanoyl-CoA → acetyl-CoA + docosanoyl-CoA  (peroxisome)
   Genes: POT1

276. acetyl-CoA C-acyltransferase (cis-tetradec-7-enoyl-CoA), EC 2.3.1.16
   coenzyme A + 3-oxo-cis-hexadec-9-enoyl-CoA → acetyl-CoA + cis-tetradec-7-enoyl-CoA  (peroxisome)
   Genes: POT1

277. acetyl-CoA C-acyltransferase (cis-dodec-5-enoyl-CoA), EC 2.3.1.16
   coenzyme A + 3-oxo-cis-tetradec-7-enoyl-CoA → acetyl-CoA + cis-dodec-5-enoyl-CoA  (peroxisome)
   Genes: POT1

278. acetyl-CoA C-acyltransferase (cis-dec-3-enoyl-CoA), EC 2.3.1.16
   coenzyme A + 3-oxo-cis-dodec-5-enoyl-CoA → acetyl-CoA + cis-dec-3-enoyl-CoA  (peroxisome)
   Genes: POT1

279. acetyl-CoA C-acyltransferase (cis-hexadec-7-enoyl-CoA), EC 2.3.1.16
   coenzyme A + 3-oxo-cis-octadec-9-enoyl-CoA → acetyl-CoA + cis-hexadec-7-enoyl-CoA  (peroxisome)
   Genes: POT1

280. acetyl-CoA C-acyltransferase (cis-tetradec-5-enoyl-CoA), EC 2.3.1.16
   coenzyme A + 3-oxo-cis-hexadec-7-enoyl-CoA → acetyl-CoA + cis-tetradec-5-enoyl-CoA  (peroxisome)
   Genes: POT1

281. acetyl-CoA C-acyltransferase (cis-dodec-3-enoyl-CoA), EC 2.3.1.16
   coenzyme A + 3-oxo-cis-tetradec-5-enoyl-CoA → acetyl-CoA + cis-dodec-3-enoyl-CoA  (peroxisome)
   Genes: POT1

Subsystem: Biosynthesis of antibiotics